# Cardiolipin Biosynthesis CL(18:2(9Z,12Z)/20:5(5Z,8Z,11Z,14Z,17Z)/20:3(11Z,14Z,17Z)/22:5(7Z,10Z,13Z,16Z,19Z)) (SMP0218423)

Organism: Homo sapiens
Category: Metabolic

## Summary
Cardiolipin (CL) is an important component of the inner mitochondrial membrane where it constitutes about 20% of the total lipid composition. It is essential for the optimal function of numerous enzymes that are involved in mitochondrial energy metabolism (Wikipedia). Cardiolipin biosynthesis occurs mainly in the mitochondria, but there also exists an alternative synthesis route for CDP-diacylglycerol that takes place in the endoplasmic reticulum. This second route may supplement this pathway. All membrane-localized enzymes are coloured dark green in the image. First, dihydroxyacetone phosphate (or glycerone phosphate) from glycolysis is used by the cytosolic enzyme glycerol-3-phosphate dehydrogenase [NAD(+)] to synthesize sn-glycerol 3-phosphate. Second, the mitochondrial outer membrane enzyme glycerol-3-phosphate acyltransferase esterifies an acyl-group to the sn-1 position of sn-glycerol 3-phosphate to form 1-acyl-sn-glycerol 3-phosphate (lysophosphatidic acid or LPA). Third, the enzyme 1-acyl-sn-glycerol-3-phosphate acyltransferase converts LPA into phosphatidic acid (PA or 1,2-diacyl-sn-glycerol 3-phosphate) by esterifying an acyl-group to the sn-2 position of the glycerol backbone. PA is then transferred to the inner mitochondrial membrane to continue cardiolipin synthesis. Fourth, magnesium-dependent phosphatidate cytidylyltransferase catalyzes the conversion of PA into CDP-diacylglycerol. Fifth, CDP-diacylglycerol--glycerol-3-phosphate 3-phosphatidyltransferase synthesizes phosphatidylglycerophosphate (PGP). Sixth, phosphatidylglycerophosphatase and protein-tyrosine phosphatase dephosphorylates PGP to form phosphatidylglycerol (PG). Last, cardiolipin synthase catalyzes the synthesis of cardiolipin by transferring a phosphatidyl group from a second CDP-diacylglycerol to PG. It requires a divalent metal cation cofactor.

## References
PMID 16678169, PMID 21173190, PMID 22409430, PMID 18238778, PMID 16460752, PMID 24549054, PMID 7772607, PMID 14702039, PMID 17974005